One subsystem of Bacteroides vulgatus ERR1022358 (petemeng/metagenomics-best-practices), a genome-scale metabolic model of an organism or community that the file does not name: 11 reactions and 8 genes.
The model file names no subsystems; reactions are grouped by the subsystem or pathway that their identifiers have in BiGG, VMH, KEGG or MetaCyc, so a group may be only a fragment of its pathway.

1. aconitase (half-reaction A, Citrate hydro-lyase), EC 4.2.1.3
   Citrate ⇌ cis-Aconitate + H2O  (cytosol)
   Genes: unknown gene and ERR1022358.contigs.RAST.CDS.2576
   MetaNetX MNXR443

2. aconitase (half-reaction B, Isocitrate hydro-lyase), EC 4.2.1.3
   cis-Aconitate + H2O ⇌ Isocitrate  (cytosol)
   Genes: ERR1022358.contigs.RAST.CDS.2576 and unknown gene
   MetaNetX MNXR30609

3. isocitrate dehydrogenase (NADP), EC 1.1.1.42
   Isocitrate + NADP+ ⇌ 2-Oxoglutarate + CO2 + NADPH  (cytosol)

4. Oxaloacetate synthase, reversible, EC 2.3.3.1, 2.3.3.3, 4.1.3.7
   Citrate + CoA + H+ ⇌ Acetyl-CoA + H2O + Oxaloacetate  (cytosol)
   Genes: ERR1022358.contigs.RAST.CDS.2574
   MetaNetX MNXR1298

5. Malate Dehydrogenase, EC 1.1.1.299, 1.1.1.37
   L-malate + NAD+ ⇌ H+ + NADH + Oxaloacetate  (cytosol)
   Genes: ERR1022358.contigs.RAST.CDS.822 or ERR1022358.contigs.RAST.CDS.1141
   Rhea 21435; KEGG R00342; MetaNetX MNXR101439

6. phosphoenolpyruvate carboxykinase, EC 4.1.1.49
   ATP + Oxaloacetate ⇌ ADP + CO2 + Phosphoenolpyruvate  (cytosol)
   Genes: ERR1022358.contigs.RAST.CDS.615
   MetaNetX MNXR4383

7. fumarate reductase, EC 1.3.99.1
   Fumarate + Menaquinol 8 → Menaquinone 8 + Succinate  (cytosol)
   Genes: ERR1022358.contigs.RAST.CDS.3530 or (ERR1022358.contigs.RAST.CDS.3531 and ERR1022358.contigs.RAST.CDS.3530)
   MetaNetX MNXR26704

8. succinate dehydrogenase, EC 1.3.5.2
   FAD + Succinate ⇌ FADH2 + Fumarate  (cytosol)
   Genes: unknown gene and ERR1022358.contigs.RAST.CDS.3530 and ERR1022358.contigs.RAST.CDS.3531
   MetaNetX MNXR82874

9. fumarate reductase, EC 1.3.99.1
   2-Demethylmenaquinol 8 + Fumarate → 2-Demethylmenaquinone 8 + Succinate  (cytosol)
   Genes: ERR1022358.contigs.RAST.CDS.3530 or (ERR1022358.contigs.RAST.CDS.3530 and ERR1022358.contigs.RAST.CDS.3531)
   MetaNetX MNXR69006

10. succinyl-CoA synthetase (ADP-forming), EC 6.2.1.5
   ATP + CoA + Succinate ⇌ ADP + phosphate + Succinyl-CoA  (cytosol)
   MetaNetX MNXR4958

11. Fumarase, EC 4.2.1.2
   Fumarate + H2O ⇌ L-malate  (cytosol)
   Genes: ERR1022358.contigs.RAST.CDS.2680
   Rhea 12463; KEGG R01082; MetaNetX MNXR99705

Genes: ERR1022358.contigs.RAST.CDS.2576, ERR1022358.contigs.RAST.CDS.3530, ERR1022358.contigs.RAST.CDS.3531, ERR1022358.contigs.RAST.CDS.2680, ERR1022358.contigs.RAST.CDS.822, ERR1022358.contigs.RAST.CDS.1141, ERR1022358.contigs.RAST.CDS.2574, ERR1022358.contigs.RAST.CDS.615

Subsystem: Citric Acid Cycle